# Metabolic pathways - Mycobacterium intracellulare MOTT-02 (part 1 of 8)
KEGG pathway mit01100
Organism: Mycobacterium intracellulare MOTT-02 (Prokaryotes > Bacteria > Actinomycetota > Mycobacterium)
The steps and any description are KEGG's general ones. This genome's genes are matched to them by orthology.
Class: Pathway map

[Fatty acid biosynthesis, elongation (module M00083, complete in this genome)]
Step 1: Acetyl-[acyl-carrier protein] + Malonyl-[acyl-carrier protein] <=> Acetoacetyl-[acp]. Acetyl-[acyl-carrier protein] + Malonyl-[acyl-carrier protein] <=> Acetoacetyl-[acp] + CO2 + Acyl-carrier protein (R04355, EC 2.3.1.-). Catalysed by fatty acid synthase, bacteria type: OCO_17170.
Step 2: Acetoacetyl-[acp] <=> (3R)-3-Hydroxybutanoyl-[acyl-carrier protein]. (3R)-3-Hydroxybutanoyl-[acyl-carrier protein] + NADP+ <=> Acetoacetyl-[acp] + NADPH + H+ (R04533, EC 1.1.1.100, 2.3.1.-). Catalysed by 3-oxoacyl-[acyl-carrier protein] reductase: OCO_05110, OCO_07580, OCO_13290, OCO_14910, OCO_16340, OCO_16520, OCO_18800, OCO_19150, OCO_19160, OCO_28640, OCO_40390, OCO_48260, OCO_50810, OCO_50940; fatty acid synthase, bacteria type: OCO_17170.
Step 3: (3R)-3-Hydroxybutanoyl-[acyl-carrier protein] <=> But-2-enoyl-[acyl-carrier protein]. (3R)-3-Hydroxybutanoyl-[acyl-carrier protein] <=> But-2-enoyl-[acyl-carrier protein] + H2O (R04428, EC 2.3.1.-). Catalysed by fatty acid synthase, bacteria type: OCO_17170.
Step 4: But-2-enoyl-[acyl-carrier protein] <=> Butyryl-[acp]. Butyryl-[acp] + NAD+ <=> But-2-enoyl-[acyl-carrier protein] + NADH + H+ (R04429, EC 1.3.1.9, 2.3.1.-). Catalysed by enoyl-[acyl-carrier protein] reductase II: OCO_25990; fatty acid synthase, bacteria type: OCO_17170.
Step 5: Butyryl-[acp] + Malonyl-[acyl-carrier protein] <=> 3-Oxohexanoyl-[acp]. Butyryl-[acp] + Malonyl-[acyl-carrier protein] <=> 3-Oxohexanoyl-[acp] + CO2 + Acyl-carrier protein (R04952, EC 2.3.1.-). Catalysed by fatty acid synthase, bacteria type: OCO_17170.
Step 6: 3-Oxohexanoyl-[acp] <=> (3R)-3-Hydroxyhexanoyl-[acyl-carrier protein]. (3R)-3-Hydroxyhexanoyl-[acyl-carrier protein] + NADP+ <=> 3-Oxohexanoyl-[acp] + NADPH + H+ (R04953, EC 1.1.1.100, 2.3.1.-). Catalysed by 3-oxoacyl-[acyl-carrier protein] reductase: OCO_05110, OCO_07580, OCO_13290, OCO_14910, OCO_16340, OCO_16520, OCO_18800, OCO_19150, OCO_19160, OCO_28640, OCO_40390, OCO_48260, OCO_50810, OCO_50940; fatty acid synthase, bacteria type: OCO_17170.
Step 7: (3R)-3-Hydroxyhexanoyl-[acyl-carrier protein] <=> trans-Hex-2-enoyl-[acp]. (3R)-3-Hydroxyhexanoyl-[acyl-carrier protein] <=> trans-Hex-2-enoyl-[acp] + H2O (R04954, EC 2.3.1.-). Catalysed by fatty acid synthase, bacteria type: OCO_17170.
Step 8: trans-Hex-2-enoyl-[acp] <=> Hexanoyl-[acp]. Hexanoyl-[acp] + NAD+ <=> trans-Hex-2-enoyl-[acp] + NADH + H+ (R04955, EC 1.3.1.9, 2.3.1.-). Catalysed by enoyl-[acyl-carrier protein] reductase II: OCO_25990; fatty acid synthase, bacteria type: OCO_17170.
Step 9: Hexanoyl-[acp] + Malonyl-[acyl-carrier protein] <=> 3-Oxooctanoyl-[acp]. Hexanoyl-[acp] + Malonyl-[acyl-carrier protein] <=> 3-Oxooctanoyl-[acp] + CO2 + Acyl-carrier protein (R04957, EC 2.3.1.-). Catalysed by fatty acid synthase, bacteria type: OCO_17170.
Step 10: 3-Oxooctanoyl-[acp] <=> (3R)-3-Hydroxyoctanoyl-[acyl-carrier protein]. (3R)-3-Hydroxyoctanoyl-[acyl-carrier protein] + NADP+ <=> 3-Oxooctanoyl-[acp] + NADPH + H+ (R04536, EC 1.1.1.100, 2.3.1.-). Catalysed by 3-oxoacyl-[acyl-carrier protein] reductase: OCO_05110, OCO_07580, OCO_13290, OCO_14910, OCO_16340, OCO_16520, OCO_18800, OCO_19150, OCO_19160, OCO_28640, OCO_40390, OCO_48260, OCO_50810, OCO_50940; fatty acid synthase, bacteria type: OCO_17170.
Step 11: (3R)-3-Hydroxyoctanoyl-[acyl-carrier protein] <=> trans-Oct-2-enoyl-[acp]. (3R)-3-Hydroxyoctanoyl-[acyl-carrier protein] <=> trans-Oct-2-enoyl-[acp] + H2O (R04537, EC 2.3.1.-). Catalysed by fatty acid synthase, bacteria type: OCO_17170.
Step 12: trans-Oct-2-enoyl-[acp] <=> Octanoyl-[acp]. Octanoyl-[acp] + NAD+ <=> trans-Oct-2-enoyl-[acp] + NADH + H+ (R04958, EC 1.3.1.9, 2.3.1.-). Catalysed by enoyl-[acyl-carrier protein] reductase II: OCO_25990; fatty acid synthase, bacteria type: OCO_17170.
Step 13: Octanoyl-[acp] + Malonyl-[acyl-carrier protein] <=> 3-Oxodecanoyl-[acp]. Octanoyl-[acp] + Malonyl-[acyl-carrier protein] <=> 3-Oxodecanoyl-[acp] + CO2 + Acyl-carrier protein (R04960, EC 2.3.1.-). Catalysed by fatty acid synthase, bacteria type: OCO_17170.
Step 14: 3-Oxodecanoyl-[acp] <=> (3R)-3-Hydroxydecanoyl-[acyl-carrier protein]. (3R)-3-Hydroxydecanoyl-[acyl-carrier protein] + NADP+ <=> 3-Oxodecanoyl-[acp] + NADPH (R04534, EC 1.1.1.100, 2.3.1.-). Catalysed by 3-oxoacyl-[acyl-carrier protein] reductase: OCO_05110, OCO_07580, OCO_13290, OCO_14910, OCO_16340, OCO_16520, OCO_18800, OCO_19150, OCO_19160, OCO_28640, OCO_40390, OCO_48260, OCO_50810, OCO_50940; fatty acid synthase, bacteria type: OCO_17170.
Step 15: (3R)-3-Hydroxydecanoyl-[acyl-carrier protein] <=> trans-Dec-2-enoyl-[acp]. (3R)-3-Hydroxydecanoyl-[acyl-carrier protein] <=> trans-Dec-2-enoyl-[acp] + H2O (R04535, EC 2.3.1.-). Catalysed by fatty acid synthase, bacteria type: OCO_17170.
Step 16: trans-Dec-2-enoyl-[acp] <=> Decanoyl-[acp]. Decanoyl-[acp] + NAD+ <=> trans-Dec-2-enoyl-[acp] + NADH + H+ (R04961, EC 1.3.1.9, 2.3.1.-). Catalysed by enoyl-[acyl-carrier protein] reductase II: OCO_25990; fatty acid synthase, bacteria type: OCO_17170.
Step 17: Decanoyl-[acp] + Malonyl-[acyl-carrier protein] <=> 3-Oxododecanoyl-[acp]. Decanoyl-[acp] + Malonyl-[acyl-carrier protein] <=> 3-Oxododecanoyl-[acp] + CO2 + Acyl-carrier protein (R04963, EC 2.3.1.-). Catalysed by fatty acid synthase, bacteria type: OCO_17170.
Step 18: 3-Oxododecanoyl-[acp] <=> (3R)-3-Hydroxydodecanoyl-[acyl-carrier protein]. (3R)-3-Hydroxydodecanoyl-[acyl-carrier protein] + NADP+ <=> 3-Oxododecanoyl-[acp] + NADPH + H+ (R04964, EC 1.1.1.100, 2.3.1.-). Catalysed by 3-oxoacyl-[acyl-carrier protein] reductase: OCO_05110, OCO_07580, OCO_13290, OCO_14910, OCO_16340, OCO_16520, OCO_18800, OCO_19150, OCO_19160, OCO_28640, OCO_40390, OCO_48260, OCO_50810, OCO_50940; fatty acid synthase, bacteria type: OCO_17170.
Step 19: (3R)-3-Hydroxydodecanoyl-[acyl-carrier protein] <=> trans-Dodec-2-enoyl-[acp]. (3R)-3-Hydroxydodecanoyl-[acyl-carrier protein] <=> trans-Dodec-2-enoyl-[acp] + H2O (R04965, EC 2.3.1.-). Catalysed by fatty acid synthase, bacteria type: OCO_17170.
Step 20: trans-Dodec-2-enoyl-[acp] <=> Dodecanoyl-[acyl-carrier protein]. Dodecanoyl-[acyl-carrier protein] + NAD+ <=> trans-Dodec-2-enoyl-[acp] + NADH + H+ (R04724, EC 1.3.1.9, 2.3.1.-). Catalysed by enoyl-[acyl-carrier protein] reductase II: OCO_25990; fatty acid synthase, bacteria type: OCO_17170.
Step 21: Dodecanoyl-[acyl-carrier protein] + Malonyl-[acyl-carrier protein] <=> 3-Oxotetradecanoyl-[acp]. Dodecanoyl-[acyl-carrier protein] + Malonyl-[acyl-carrier protein] <=> 3-Oxotetradecanoyl-[acp] + CO2 + Acyl-carrier protein (R04726, EC 2.3.1.-). Catalysed by fatty acid synthase, bacteria type: OCO_17170.
Step 22: 3-Oxotetradecanoyl-[acp] <=> (3R)-3-Hydroxytetradecanoyl-[acyl-carrier protein]. (3R)-3-Hydroxytetradecanoyl-[acyl-carrier protein] + NADP+ <=> 3-Oxotetradecanoyl-[acp] + NADPH + H+ (R04566, EC 1.1.1.100, 2.3.1.-). Catalysed by 3-oxoacyl-[acyl-carrier protein] reductase: OCO_05110, OCO_07580, OCO_13290, OCO_14910, OCO_16340, OCO_16520, OCO_18800, OCO_19150, OCO_19160, OCO_28640, OCO_40390, OCO_48260, OCO_50810, OCO_50940; fatty acid synthase, bacteria type: OCO_17170.
Step 23: (3R)-3-Hydroxytetradecanoyl-[acyl-carrier protein] <=> trans-Tetradec-2-enoyl-[acp]. (3R)-3-Hydroxytetradecanoyl-[acyl-carrier protein] <=> trans-Tetradec-2-enoyl-[acp] + H2O (R04568, EC 2.3.1.-). Catalysed by fatty acid synthase, bacteria type: OCO_17170.
Step 24: trans-Tetradec-2-enoyl-[acp] <=> Tetradecanoyl-[acp]. Tetradecanoyl-[acp] + NAD+ <=> trans-Tetradec-2-enoyl-[acp] + NADH + H+ (R04966, EC 1.3.1.9, 2.3.1.-). Catalysed by enoyl-[acyl-carrier protein] reductase II: OCO_25990; fatty acid synthase, bacteria type: OCO_17170.
Step 25: Tetradecanoyl-[acp] + Malonyl-[acyl-carrier protein] <=> 3-Oxohexadecanoyl-[acp]. Tetradecanoyl-[acp] + Malonyl-[acyl-carrier protein] <=> 3-Oxohexadecanoyl-[acp] + CO2 + Acyl-carrier protein (R04968, EC 2.3.1.-). Catalysed by fatty acid synthase, bacteria type: OCO_17170.
Step 26: 3-Oxohexadecanoyl-[acp] <=> (3R)-3-Hydroxypalmitoyl-[acyl-carrier protein]. (3R)-3-Hydroxypalmitoyl-[acyl-carrier protein] + NADP+ <=> 3-Oxohexadecanoyl-[acp] + NADPH + H+ (R04543, EC 1.1.1.100, 2.3.1.-). Catalysed by 3-oxoacyl-[acyl-carrier protein] reductase: OCO_05110, OCO_07580, OCO_13290, OCO_14910, OCO_16340, OCO_16520, OCO_18800, OCO_19150, OCO_19160, OCO_28640, OCO_40390, OCO_48260, OCO_50810, OCO_50940; fatty acid synthase, bacteria type: OCO_17170.
Step 27: (3R)-3-Hydroxypalmitoyl-[acyl-carrier protein] <=> trans-Hexadec-2-enoyl-[acp]. (3R)-3-Hydroxypalmitoyl-[acyl-carrier protein] <=> trans-Hexadec-2-enoyl-[acp] + H2O (R04544, EC 2.3.1.-). Catalysed by fatty acid synthase, bacteria type: OCO_17170.
Step 28: trans-Hexadec-2-enoyl-[acp] <=> Hexadecanoyl-[acp]. Hexadecanoyl-[acp] + NAD+ <=> trans-Hexadec-2-enoyl-[acp] + NADH + H+ (R04969, EC 1.3.1.9, 2.3.1.-). Catalysed by enoyl-[acyl-carrier protein] reductase II: OCO_25990; fatty acid synthase, bacteria type: OCO_17170.

[beta-Oxidation (module M00087, complete in this genome)]
Step 1: Palmitoyl-CoA <=> trans-Hexadec-2-enoyl-CoA. Palmitoyl-CoA + FAD <=> trans-Hexadec-2-enoyl-CoA + FADH2 (R01279, EC 1.3.3.6, 1.3.8.7, 1.3.8.8). Catalysed by acyl-CoA oxidase: OCO_20410; acyl-CoA dehydrogenase: OCO_00320, OCO_02680, OCO_07720, OCO_09600, OCO_13330, OCO_13430, OCO_13880, OCO_23360, OCO_28680, OCO_37690, OCO_38700, OCO_38790, OCO_47040, OCO_48520, OCO_49710; long-chain-acyl-CoA dehydrogenase: OCO_13820, OCO_23320, OCO_34440, OCO_46780.
Step 2: trans-Hexadec-2-enoyl-CoA <=> (S)-3-Hydroxyhexadecanoyl-CoA. (S)-3-Hydroxyhexadecanoyl-CoA <=> trans-Hexadec-2-enoyl-CoA + H2O (R04738, EC 4.2.1.17). Catalysed by enoyl-CoA hydratase: OCO_10970, OCO_17470, OCO_31590, OCO_37300; 3-hydroxyacyl-CoA dehydrogenase / enoyl-CoA hydratase / 3-hydroxybutyryl-CoA epimerase: OCO_08460.
Step 3: (S)-3-Hydroxyhexadecanoyl-CoA <=> 3-Oxopalmitoyl-CoA. (S)-3-Hydroxyhexadecanoyl-CoA + NAD+ <=> 3-Oxopalmitoyl-CoA + NADH + H+ (R04737, EC 1.1.1.35). Catalysed by 3-hydroxyacyl-CoA dehydrogenase / enoyl-CoA hydratase / 3-hydroxybutyryl-CoA epimerase: OCO_08460.
Step 4: 3-Oxopalmitoyl-CoA <=> Tetradecanoyl-CoA + Acetyl-CoA. Tetradecanoyl-CoA + Acetyl-CoA <=> CoA + 3-Oxopalmitoyl-CoA (R03991, EC 2.3.1.16). Catalysed by acetyl-CoA acyltransferase: OCO_05130, OCO_05250, OCO_07240, OCO_20840, OCO_07740, OCO_11850, OCO_35090, OCO_40490.
Step 5: Tetradecanoyl-CoA <=> trans-Tetradec-2-enoyl-CoA. Tetradecanoyl-CoA + FAD <=> trans-Tetradec-2-enoyl-CoA + FADH2 (R03990, EC 1.3.3.6, 1.3.8.7, 1.3.8.8). Catalysed by acyl-CoA oxidase: OCO_20410; acyl-CoA dehydrogenase: OCO_00320, OCO_02680, OCO_07720, OCO_09600, OCO_13330, OCO_13430, OCO_13880, OCO_23360, OCO_28680, OCO_37690, OCO_38700, OCO_38790, OCO_47040, OCO_48520, OCO_49710; long-chain-acyl-CoA dehydrogenase: OCO_13820, OCO_23320, OCO_34440, OCO_46780.
Step 6: trans-Tetradec-2-enoyl-CoA <=> (S)-3-Hydroxytetradecanoyl-CoA. (S)-3-Hydroxytetradecanoyl-CoA <=> trans-Tetradec-2-enoyl-CoA + H2O (R04740, EC 4.2.1.17). Catalysed by enoyl-CoA hydratase: OCO_10970, OCO_17470, OCO_31590, OCO_37300; 3-hydroxyacyl-CoA dehydrogenase / enoyl-CoA hydratase / 3-hydroxybutyryl-CoA epimerase: OCO_08460.
Step 7: (S)-3-Hydroxytetradecanoyl-CoA <=> 3-Oxotetradecanoyl-CoA. (S)-3-Hydroxytetradecanoyl-CoA + NAD+ <=> 3-Oxotetradecanoyl-CoA + NADH (R04739, EC 1.1.1.35). Catalysed by 3-hydroxyacyl-CoA dehydrogenase / enoyl-CoA hydratase / 3-hydroxybutyryl-CoA epimerase: OCO_08460.
Step 8: 3-Oxotetradecanoyl-CoA <=> Lauroyl-CoA + Acetyl-CoA. Lauroyl-CoA + Acetyl-CoA <=> CoA + 3-Oxotetradecanoyl-CoA (R03858, EC 2.3.1.16). Catalysed by acetyl-CoA acyltransferase: OCO_05130, OCO_05250, OCO_07240, OCO_20840, OCO_07740, OCO_11850, OCO_35090, OCO_40490.
Step 9: Lauroyl-CoA <=> 2-trans-Dodecenoyl-CoA. Lauroyl-CoA + FAD <=> 2-trans-Dodecenoyl-CoA + FADH2 (R03857, EC 1.3.3.6, 1.3.8.7, 1.3.8.8). Catalysed by acyl-CoA oxidase: OCO_20410; acyl-CoA dehydrogenase: OCO_00320, OCO_02680, OCO_07720, OCO_09600, OCO_13330, OCO_13430, OCO_13880, OCO_23360, OCO_28680, OCO_37690, OCO_38700, OCO_38790, OCO_47040, OCO_48520, OCO_49710; long-chain-acyl-CoA dehydrogenase: OCO_13820, OCO_23320, OCO_34440, OCO_46780.
Step 10: 2-trans-Dodecenoyl-CoA <=> (S)-3-Hydroxydodecanoyl-CoA. (S)-3-Hydroxydodecanoyl-CoA <=> 2-trans-Dodecenoyl-CoA + H2O (R04170, EC 4.2.1.17). Catalysed by enoyl-CoA hydratase: OCO_10970, OCO_17470, OCO_31590, OCO_37300; 3-hydroxyacyl-CoA dehydrogenase / enoyl-CoA hydratase / 3-hydroxybutyryl-CoA epimerase: OCO_08460.
Step 11: (S)-3-Hydroxydodecanoyl-CoA <=> 3-Oxododecanoyl-CoA. (S)-3-Hydroxydodecanoyl-CoA + NAD+ <=> 3-Oxododecanoyl-CoA + NADH + H+ (R04741, EC 1.1.1.35). Catalysed by 3-hydroxyacyl-CoA dehydrogenase / enoyl-CoA hydratase / 3-hydroxybutyryl-CoA epimerase: OCO_08460.
Step 12: 3-Oxododecanoyl-CoA <=> Decanoyl-CoA + Acetyl-CoA. Decanoyl-CoA + Acetyl-CoA <=> CoA + 3-Oxododecanoyl-CoA (R04742, EC 2.3.1.16). Catalysed by acetyl-CoA acyltransferase: OCO_05130, OCO_05250, OCO_07240, OCO_20840, OCO_07740, OCO_11850, OCO_35090, OCO_40490.
Step 13: Decanoyl-CoA <=> trans-Dec-2-enoyl-CoA. Decanoyl-CoA + FAD <=> trans-Dec-2-enoyl-CoA + FADH2 (R04754, EC 1.3.3.6, 1.3.8.7, 1.3.8.8). Catalysed by acyl-CoA oxidase: OCO_20410; acyl-CoA dehydrogenase: OCO_00320, OCO_02680, OCO_07720, OCO_09600, OCO_13330, OCO_13430, OCO_13880, OCO_23360, OCO_28680, OCO_37690, OCO_38700, OCO_38790, OCO_47040, OCO_48520, OCO_49710; long-chain-acyl-CoA dehydrogenase: OCO_13820, OCO_23320, OCO_34440, OCO_46780.
Step 14: trans-Dec-2-enoyl-CoA <=> (S)-Hydroxydecanoyl-CoA. (S)-Hydroxydecanoyl-CoA <=> trans-Dec-2-enoyl-CoA + H2O (R04744, EC 4.2.1.17). Catalysed by enoyl-CoA hydratase: OCO_10970, OCO_17470, OCO_31590, OCO_37300; 3-hydroxyacyl-CoA dehydrogenase / enoyl-CoA hydratase / 3-hydroxybutyryl-CoA epimerase: OCO_08460.
Step 15: (S)-Hydroxydecanoyl-CoA <=> 3-Oxodecanoyl-CoA. Reaction R04743. No gene is listed for this step.
Step 16: 3-Oxodecanoyl-CoA <=> Octanoyl-CoA + Acetyl-CoA. Octanoyl-CoA + Acetyl-CoA <=> CoA + 3-Oxodecanoyl-CoA (R03778, EC 2.3.1.16). Catalysed by acetyl-CoA acyltransferase: OCO_05130, OCO_05250, OCO_07240, OCO_20840, OCO_07740, OCO_11850, OCO_35090, OCO_40490.
Step 17: Octanoyl-CoA <=> trans-Oct-2-enoyl-CoA. Octanoyl-CoA + FAD <=> trans-Oct-2-enoyl-CoA + FADH2 (R03777, EC 1.3.3.6, 1.3.8.7, 1.3.8.8). Catalysed by acyl-CoA oxidase: OCO_20410; acyl-CoA dehydrogenase: OCO_00320, OCO_02680, OCO_07720, OCO_09600, OCO_13330, OCO_13430, OCO_13880, OCO_23360, OCO_28680, OCO_37690, OCO_38700, OCO_38790, OCO_47040, OCO_48520, OCO_49710; long-chain-acyl-CoA dehydrogenase: OCO_13820, OCO_23320, OCO_34440, OCO_46780.
Step 18: trans-Oct-2-enoyl-CoA <=> (S)-3-Hydroxyoctanoyl-CoA. (S)-3-Hydroxyoctanoyl-CoA <=> trans-Oct-2-enoyl-CoA + H2O (R04746, EC 4.2.1.17). Catalysed by enoyl-CoA hydratase: OCO_10970, OCO_17470, OCO_31590, OCO_37300; 3-hydroxyacyl-CoA dehydrogenase / enoyl-CoA hydratase / 3-hydroxybutyryl-CoA epimerase: OCO_08460.
Step 19: (S)-3-Hydroxyoctanoyl-CoA <=> 3-Oxooctanoyl-CoA. (S)-3-Hydroxyoctanoyl-CoA + NAD+ <=> 3-Oxooctanoyl-CoA + NADH + H+ (R04745, EC 1.1.1.35). Catalysed by 3-hydroxyacyl-CoA dehydrogenase / enoyl-CoA hydratase / 3-hydroxybutyryl-CoA epimerase: OCO_08460.
Step 20: 3-Oxooctanoyl-CoA <=> Hexanoyl-CoA + Acetyl-CoA. Hexanoyl-CoA + Acetyl-CoA <=> CoA + 3-Oxooctanoyl-CoA (R04747, EC 2.3.1.16). Catalysed by acetyl-CoA acyltransferase: OCO_05130, OCO_05250, OCO_07240, OCO_20840, OCO_07740, OCO_11850, OCO_35090, OCO_40490.
Step 21: Hexanoyl-CoA <=> trans-Hex-2-enoyl-CoA. Hexanoyl-CoA + FAD <=> trans-Hex-2-enoyl-CoA + FADH2 (R04751, EC 1.3.3.6, 1.3.8.7, 1.3.8.8). Catalysed by acyl-CoA oxidase: OCO_20410; acyl-CoA dehydrogenase: OCO_00320, OCO_02680, OCO_07720, OCO_09600, OCO_13330, OCO_13430, OCO_13880, OCO_23360, OCO_28680, OCO_37690, OCO_38700, OCO_38790, OCO_47040, OCO_48520, OCO_49710; long-chain-acyl-CoA dehydrogenase: OCO_13820, OCO_23320, OCO_34440, OCO_46780.
Step 22: trans-Hex-2-enoyl-CoA <=> (S)-Hydroxyhexanoyl-CoA. (S)-Hydroxyhexanoyl-CoA <=> trans-Hex-2-enoyl-CoA + H2O (R04749, EC 4.2.1.17). Catalysed by enoyl-CoA hydratase: OCO_10970, OCO_17470, OCO_31590, OCO_37300; 3-hydroxyacyl-CoA dehydrogenase / enoyl-CoA hydratase / 3-hydroxybutyryl-CoA epimerase: OCO_08460.
Step 23: (S)-Hydroxyhexanoyl-CoA <=> 3-Oxohexanoyl-CoA. (S)-Hydroxyhexanoyl-CoA + NAD+ <=> 3-Oxohexanoyl-CoA + NADH + H+ (R04748, EC 1.1.1.35). Catalysed by 3-hydroxyacyl-CoA dehydrogenase / enoyl-CoA hydratase / 3-hydroxybutyryl-CoA epimerase: OCO_08460.
Step 24: 3-Oxohexanoyl-CoA <=> Butanoyl-CoA + Acetyl-CoA. Acetyl-CoA + Butanoyl-CoA <=> CoA + 3-Oxohexanoyl-CoA (R01177, EC 2.3.1.16, 2.3.1.9). Catalysed by acetyl-CoA C-acetyltransferase: OCO_05130, OCO_05250, OCO_05460, OCO_07240, OCO_08450, OCO_09070, OCO_09450, OCO_11030, OCO_13370, OCO_13530, OCO_13650, OCO_16070, OCO_16350, OCO_16620, OCO_20840, OCO_22970, OCO_26810, OCO_28360, OCO_37660, OCO_48250; acetyl-CoA acyltransferase: OCO_05130, OCO_05250, OCO_07240, OCO_20840, OCO_07740, OCO_11850, OCO_35090, OCO_40490.
Step 25: Butanoyl-CoA <=> Crotonoyl-CoA. Butanoyl-CoA + FAD <=> FADH2 + Crotonoyl-CoA (R01175, EC 1.3.3.6, 1.3.8.7). Catalysed by acyl-CoA oxidase: OCO_20410; acyl-CoA dehydrogenase: OCO_00320, OCO_02680, OCO_07720, OCO_09600, OCO_13330, OCO_13430, OCO_13880, OCO_23360, OCO_28680, OCO_37690, OCO_38700, OCO_38790, OCO_47040, OCO_48520, OCO_49710.
Step 26: Crotonoyl-CoA <=> (S)-3-Hydroxybutanoyl-CoA. (S)-3-Hydroxybutanoyl-CoA <=> Crotonoyl-CoA + H2O (R03026, EC 4.2.1.17). Catalysed by enoyl-CoA hydratase: OCO_10970, OCO_17470, OCO_31590, OCO_37300; 3-hydroxyacyl-CoA dehydrogenase / enoyl-CoA hydratase / 3-hydroxybutyryl-CoA epimerase: OCO_08460.
Step 27: (S)-3-Hydroxybutanoyl-CoA <=> Acetoacetyl-CoA. (S)-3-Hydroxybutanoyl-CoA + NAD+ <=> Acetoacetyl-CoA + NADH + H+ (R01975, EC 1.1.1.35). Catalysed by 3-hydroxyacyl-CoA dehydrogenase / enoyl-CoA hydratase / 3-hydroxybutyryl-CoA epimerase: OCO_08460.
Step 28: Acetoacetyl-CoA <=> Acetyl-CoA. 2 Acetyl-CoA <=> CoA + Acetoacetyl-CoA (R00238, EC 2.3.1.16, 2.3.1.9). Catalysed by acetyl-CoA C-acetyltransferase: OCO_05130, OCO_05250, OCO_05460, OCO_07240, OCO_08450, OCO_09070, OCO_09450, OCO_11030, OCO_13370, OCO_13530, OCO_13650, OCO_16070, OCO_16350, OCO_16620, OCO_20840, OCO_22970, OCO_26810, OCO_28360, OCO_37660, OCO_48250; acetyl-CoA acyltransferase: OCO_05130, OCO_05250, OCO_07240, OCO_20840, OCO_07740, OCO_11850, OCO_35090, OCO_40490.

[Meromycolic acid biosynthesis, initiation and elongation FAS II (KasA and KasB) (module M00886, complete in this genome)]
Step 1: Acetyl-CoA <=> Malonyl-CoA. ATP + Acetyl-CoA + HCO3- <=> ADP + Orthophosphate + Malonyl-CoA (R00742, EC 6.4.1.2). Catalysed by acetyl-CoA carboxylase biotin carboxyl carrier protein: OCO_40300; acetyl-CoA/propionyl-CoA/long-chain acyl-CoA carboxylase, biotin carboxylase, biotin carboxyl carrier protein: OCO_41220; acetyl-CoA/propionyl-CoA carboxylase carboxyl transferase subunit: OCO_21770.
Step 2: Malonyl-CoA + Acyl-carrier protein <=> Malonyl-[acyl-carrier protein]. Malonyl-CoA + Acyl-carrier protein <=> CoA + Malonyl-[acyl-carrier protein] (R01626, EC 2.3.1.39, 2.3.1.-). Catalysed by [acyl-carrier-protein] S-malonyltransferase: OCO_21810, OCO_44050; fatty acid synthase, bacteria type: OCO_17170.
Step 3: Long-chain acyl-CoA + Malonyl-[acyl-carrier protein] => Long-chain 3-oxoacyl-[acyl-carrier protein]. Long-chain acyl-CoA + Malonyl-[acyl-carrier protein] <=> Long-chain 3-oxoacyl-[acyl-carrier protein] + CoA + CO2 (R13257, EC 2.3.1.301). Catalysed by mycobacterial beta-ketoacyl-[acyl-carrier protein] synthase III: OCO_44980.
Step 4: From the product of step 2: Long-chain acyl-[acyl-carrier protein] + Malonyl-[acyl-carrier protein] => Long-chain 3-oxoacyl-[acyl-carrier protein]. Long-chain acyl-[acyl-carrier protein] + Malonyl-[acyl-carrier protein] <=> Long-chain 3-oxoacyl-[acyl-carrier protein] + CO2 + Acyl-carrier protein (R13258, EC 2.3.1.293). Catalysed by meromycolic acid 3-oxoacyl-[acyl-carrier protein] synthase I: OCO_21790, OCO_42090.
Step 5: Long-chain 3-oxoacyl-[acyl-carrier protein] => Long-chain (3R)-3-hydroxyacyl-[acyl-carrier protein]. Long-chain (3R)-3-hydroxyacyl-[acyl-carrier protein] + NADP+ <=> Long-chain 3-oxoacyl-[acyl-carrier protein] + NADPH + H+ (R13259, EC 1.1.1.-). Catalysed by meromycolic acid 3-oxoacyl-[acyl-carrier protein] reductase: OCO_31460.
Step 6: Long-chain (3R)-3-hydroxyacyl-[acyl-carrier protein] => Long-chain trans-2-enoyl-[acyl-carrier protein]. Long-chain (3R)-3-hydroxyacyl-[acyl-carrier protein] <=> Long-chain trans-2-enoyl-[acyl-carrier protein] + H2O (R13260, EC 4.2.1.-). Catalysed by meromycolic acid (3R)-3-hydroxyacyl-[acyl-carrier protein] dehydratase HadA: OCO_44210; meromycolic acid (3R)-3-hydroxyacyl-[acyl-carrier protein] dehydratase HadB: OCO_44200.
Step 7: Long-chain trans-2-enoyl-[acyl-carrier protein] => Long-chain acyl-[acyl-carrier protein]. Long-chain acyl-[acyl-carrier protein] + NAD+ <=> Long-chain trans-2-enoyl-[acyl-carrier protein] + NADH + H+ (R13261, EC 1.3.1.118). Catalysed by meromycolic acid enoyl-[acyl-carrier protein] reductase: OCO_31450.
Step 8: From the product of step 2: Very-long-chain acyl-[acyl-carrier protein] + Malonyl-[acyl-carrier protein] => Very-long-chain 3-oxoacyl-[acyl-carrier protein]. Very-long-chain acyl-[acyl-carrier protein] + Malonyl-[acyl-carrier protein] <=> Very-long-chain 3-oxoacyl-[acyl-carrier protein] + CO2 + Acyl-carrier protein (R13262, EC 2.3.1.293). Catalysed by meromycolic acid 3-oxoacyl-[acyl-carrier protein] synthase I: OCO_21790, OCO_42090.
Step 9: Very-long-chain 3-oxoacyl-[acyl-carrier protein] => Very-long-chain (3R)-3-hydroxyacyl-[acyl-carrier protein]. Very-long-chain (3R)-3-hydroxyacyl-[acyl-carrier protein] + NADP+ <=> Very-long-chain 3-oxoacyl-[acyl-carrier protein] + NADPH + H+ (R13263, EC 1.1.1.-). Catalysed by meromycolic acid 3-oxoacyl-[acyl-carrier protein] reductase: OCO_31460.
Step 10: Very-long-chain (3R)-3-hydroxyacyl-[acyl-carrier protein] => Very-long-chain trans-2-enoyl-[acyl-carrier protein]. Very-long-chain (3R)-3-hydroxyacyl-[acyl-carrier protein] <=> Very-long-chain trans-2-enoyl-[acyl-carrier protein] + H2O (R13264, EC 4.2.1.-). Catalysed by meromycolic acid (3R)-3-hydroxyacyl-[acyl-carrier protein] dehydratase HadA: OCO_44210; meromycolic acid (3R)-3-hydroxyacyl-[acyl-carrier protein] dehydratase HadB: OCO_44200.
Step 11: Very-long-chain trans-2-enoyl-[acyl-carrier protein] => Very-long-chain acyl-[acyl-carrier protein]. Very-long-chain acyl-[acyl-carrier protein] + NAD+ <=> Very-long-chain trans-2-enoyl-[acyl-carrier protein] + NADH + H+ (R13265, EC 1.3.1.118). Catalysed by meromycolic acid enoyl-[acyl-carrier protein] reductase: OCO_31450.
Step 12: From the product of step 2: Ultra-long-chain mono-unsaturated acyl-[acyl-carrier protein] + Malonyl-[acyl-carrier protein] <=> Ultra-long-chain mono-unsaturated 3-oxo-fatty acyl-[acyl-carrier protein]. Ultra-long-chain mono-unsaturated acyl-[acyl-carrier protein] + Malonyl-[acyl-carrier protein] <=> Ultra-long-chain mono-unsaturated 3-oxo-fatty acyl-[acyl-carrier protein] + CO2 + Acyl-carrier protein (R13266, EC 2.3.1.293). Catalysed by meromycolic acid 3-oxoacyl-[acyl-carrier protein] synthase I: OCO_21790, OCO_42090.
Step 13: Ultra-long-chain mono-unsaturated 3-oxo-fatty acyl-[acyl-carrier protein] <=> Ultra-long-chain mono-unsaturated (3R)-3-hydroxyacyl-[acyl-carrier protein]. Ultra-long-chain mono-unsaturated (3R)-3-hydroxyacyl-[acyl-carrier protein] + NADP+ <=> Ultra-long-chain mono-unsaturated 3-oxo-fatty acyl-[acyl-carrier protein] + NADPH + H+ (R13267, EC 1.1.1.-). Catalysed by meromycolic acid 3-oxoacyl-[acyl-carrier protein] reductase: OCO_31460.
Step 14: Ultra-long-chain mono-unsaturated (3R)-3-hydroxyacyl-[acyl-carrier protein] <=> Ultra-long-chain mono-unsaturated trans-2-enoyl-[acyl-carrier protein]. Ultra-long-chain mono-unsaturated (3R)-3-hydroxyacyl-[acyl-carrier protein] <=> Ultra-long-chain mono-unsaturated trans-2-enoyl-[acyl-carrier protein] + H2O (R13268, EC 4.2.1.-). Catalysed by meromycolic acid (3R)-3-hydroxyacyl-[acyl-carrier protein] dehydratase HadA: OCO_44210; meromycolic acid (3R)-3-hydroxyacyl-[acyl-carrier protein] dehydratase HadB: OCO_44200.
Step 15: Ultra-long-chain mono-unsaturated trans-2-enoyl-[acyl-carrier protein] <=> Ultra-long-chain mono-unsaturated acyl-[acyl-carrier protein]. Ultra-long-chain mono-unsaturated acyl-[acyl-carrier protein] + NAD+ <=> Ultra-long-chain mono-unsaturated trans-2-enoyl-[acyl-carrier protein] + NADH + H+ (R13269, EC 1.3.1.118). Catalysed by meromycolic acid enoyl-[acyl-carrier protein] reductase: OCO_31450.
Step 16: From the product of step 2: Ultra-long-chain di-unsaturated acyl-[acyl-carrier protein] + Malonyl-[acyl-carrier protein] <=> Ultra-long-chain di-unsaturated 3-oxo-fatty acyl-[acyl-carrier protein]. Ultra-long-chain di-unsaturated acyl-[acyl-carrier protein] + Malonyl-[acyl-carrier protein] <=> Ultra-long-chain di-unsaturated 3-oxo-fatty acyl-[acyl-carrier protein] + CO2 + Acyl-carrier protein (R13270, EC 2.3.1.294). Catalysed by meromycolic acid 3-oxoacyl-[acyl-carrier protein] synthase II: OCO_21780.
Step 17: Ultra-long-chain di-unsaturated 3-oxo-fatty acyl-[acyl-carrier protein] <=> Ultra-long-chain di-unsaturated (3R)-3-hydroxyacyl-[acyl-carrier protein]. Ultra-long-chain di-unsaturated (3R)-3-hydroxyacyl-[acyl-carrier protein] + NADP+ <=> Ultra-long-chain di-unsaturated 3-oxo-fatty acyl-[acyl-carrier protein] + NADPH + H+ (R13271, EC 1.1.1.-). Catalysed by meromycolic acid 3-oxoacyl-[acyl-carrier protein] reductase: OCO_31460.
Step 18: Ultra-long-chain di-unsaturated (3R)-3-hydroxyacyl-[acyl-carrier protein] <=> Ultra-long-chain di-unsaturated trans-2-enoyl-[acyl-carrier protein]. Ultra-long-chain di-unsaturated (3R)-3-hydroxyacyl-[acyl-carrier protein] <=> Ultra-long-chain di-unsaturated trans-2-enoyl-[acyl-carrier protein] + H2O (R13272, EC 4.2.1.-). Catalysed by meromycolic acid (3R)-3-hydroxyacyl-[acyl-carrier protein] dehydratase HadB: OCO_44200; meromycolic acid (3R)-3-hydroxyacyl-[acyl-carrier protein] dehydratase HadC: OCO_44190; meromycolic acid (3R)-3-hydroxyacyl-[acyl-carrier protein] dehydratase HadD: OCO_45410.
Step 19: Ultra-long-chain di-unsaturated trans-2-enoyl-[acyl-carrier protein] <=> Ultra-long-chain di-unsaturated acyl-[acyl-carrier protein]. Ultra-long-chain di-unsaturated acyl-[acyl-carrier protein] + NAD+ <=> Ultra-long-chain di-unsaturated trans-2-enoyl-[acyl-carrier protein] + NADH + H+ (R13273, EC 1.3.1.118). Catalysed by meromycolic acid enoyl-[acyl-carrier protein] reductase: OCO_31450.

[Citrate cycle (TCA cycle, Krebs cycle) (module M00009, complete in this genome)]
Step 1: Acetyl-CoA + Oxaloacetate <=> Citrate. Citrate + CoA <=> Acetyl-CoA + H2O + Oxaloacetate (R00351, EC 2.3.3.1, 2.3.3.5). Catalysed by citrate synthase: OCO_02980, OCO_08860, OCO_08910.
Step 2: Citrate <=> Isocitrate. Citrate <=> cis-Aconitate + H2O (R01325, EC 4.2.1.3). Catalysed by aconitate hydratase: OCO_19580, OCO_31550. Then: Isocitrate <=> cis-Aconitate + H2O (R01900, EC 4.2.1.3). Catalysed by aconitate hydratase: OCO_19580, OCO_31550. Alternatively: Citrate <=> Isocitrate (R01324, EC 4.2.1.3). Catalysed by aconitate hydratase: OCO_19580, OCO_31550.
Step 3: Isocitrate <=> 2-Oxoglutarate. Isocitrate + NADP+ <=> Oxalosuccinate + NADPH + H+ (R01899, EC 1.1.1.42). Catalysed by isocitrate dehydrogenase: OCO_41790, OCO_41800. Then: Oxalosuccinate <=> 2-Oxoglutarate + CO2 (R00268, EC 1.1.1.42). Catalysed by isocitrate dehydrogenase: OCO_41790, OCO_41800. Alternatively: Isocitrate + NADP+ <=> 2-Oxoglutarate + CO2 + NADPH + H+ (R00267, EC 1.1.1.42). Catalysed by isocitrate dehydrogenase: OCO_41790, OCO_41800.
Step 4: 2-Oxoglutarate + Enzyme N6-(lipoyl)lysine => [Dihydrolipoyllysine-residue succinyltransferase] S-succinyldihydrolipoyllysine. 2-Oxoglutarate + Thiamin diphosphate <=> 3-Carboxy-1-hydroxypropyl-ThPP + CO2 (R00621, EC 1.2.4.2). Catalysed by multifunctional 2-oxoglutarate metabolism enzyme: OCO_12940. Then: 3-Carboxy-1-hydroxypropyl-ThPP + Enzyme N6-(lipoyl)lysine <=> [Dihydrolipoyllysine-residue succinyltransferase] S-succinyldihydrolipoyllysine + Thiamin diphosphate (R03316, EC 1.2.4.2). Catalysed by multifunctional 2-oxoglutarate metabolism enzyme: OCO_12940. Alternatively: 2-Oxoglutarate + Enzyme N6-(lipoyl)lysine <=> [Dihydrolipoyllysine-residue succinyltransferase] S-succinyldihydrolipoyllysine + CO2 (R01700, EC 1.2.4.2). Catalysed by multifunctional 2-oxoglutarate metabolism enzyme: OCO_12940.
Step 5: [Dihydrolipoyllysine-residue succinyltransferase] S-succinyldihydrolipoyllysine => Succinyl-CoA + Enzyme N6-(dihydrolipoyl)lysine. Succinyl-CoA + Enzyme N6-(dihydrolipoyl)lysine <=> CoA + [Dihydrolipoyllysine-residue succinyltransferase] S-succinyldihydrolipoyllysine (R02570, EC 2.3.1.61). Catalysed by multifunctional 2-oxoglutarate metabolism enzyme: OCO_12940.
Step 6: Enzyme N6-(dihydrolipoyl)lysine <=> Enzyme N6-(lipoyl)lysine. Enzyme N6-(dihydrolipoyl)lysine + NAD+ <=> Enzyme N6-(lipoyl)lysine + NADH + H+ (R07618, EC 1.8.1.4). Catalysed by dihydrolipoyl dehydrogenase: OCO_45820.
- Alternative to steps 4-5: 2-Oxoglutarate <=> Succinyl-CoA. 2 Reduced ferredoxin + Succinyl-CoA + CO2 + 2 H+ <=> 2 Oxidized ferredoxin + 2-Oxoglutarate + CoA (R01197, EC 1.2.7.11, 1.2.7.3). Catalysed by 2-oxoglutarate/2-oxoacid ferredoxin oxidoreductase subunit alpha: OCO_17820; 2-oxoglutarate/2-oxoacid ferredoxin oxidoreductase subunit beta: OCO_17830.
Step 7: Succinyl-CoA <=> Succinate. ATP + Succinate + CoA <=> ADP + Orthophosphate + Succinyl-CoA (R00405, EC 6.2.1.5). Catalysed by succinyl-CoA synthetase alpha subunit: OCO_09440; succinyl-CoA synthetase beta subunit: OCO_09430.
Step 8: Succinate <=> Fumarate. Quinone + Succinate <=> Hydroquinone + Fumarate (R02164, EC 1.3.5.1). Catalysed by succinate dehydrogenase flavoprotein subunit: OCO_41650, OCO_48170; succinate dehydrogenase iron-sulfur subunit: OCO_19630, OCO_41660, OCO_48180; succinate dehydrogenase cytochrome b subunit: OCO_41630; succinate dehydrogenase membrane anchor subunit: OCO_41640.
Step 9: Fumarate <=> (S)-Malate. (S)-Malate <=> Fumarate + H2O (R01082, EC 4.2.1.2). Catalysed by fumarate hydratase, class II: OCO_11270.
Step 10: (S)-Malate <=> Oxaloacetate. (S)-Malate + NAD+ <=> Oxaloacetate + NADH + H+ (R00342, EC 1.1.1.37). Catalysed by malate dehydrogenase: OCO_12890. Alternatively: (S)-Malate + Quinone <=> Oxaloacetate + Hydroquinone (R00361, EC 1.1.5.4). Catalysed by malate dehydrogenase (quinone): OCO_35350.

[De novo purine biosynthesis, PRPP + glutamine => IMP (module M00048, complete in this genome)]
Step 1: 5-Phospho-alpha-D-ribose 1-diphosphate + L-Glutamine <=> 5-Phosphoribosylamine. 5-Phosphoribosylamine + Diphosphate + L-Glutamate <=> L-Glutamine + 5-Phospho-alpha-D-ribose 1-diphosphate + H2O (R01072, EC 2.4.2.14). Catalysed by amidophosphoribosyltransferase: OCO_06540.
Step 2: 5-Phosphoribosylamine <=> 5'-Phosphoribosylglycinamide. ATP + 5-Phosphoribosylamine + Glycine <=> ADP + Orthophosphate + 5'-Phosphoribosylglycinamide (R04144, EC 6.3.4.13). Catalysed by phosphoribosylamine---glycine ligase: OCO_06110.
Step 3: 5'-Phosphoribosylglycinamide <=> 5'-Phosphoribosyl-N-formylglycinamide. 10-Formyltetrahydrofolate + 5'-Phosphoribosylglycinamide <=> Tetrahydrofolate + 5'-Phosphoribosyl-N-formylglycinamide (R04325, EC 2.1.2.2). Catalysed by phosphoribosylglycinamide formyltransferase 1: OCO_09490. Alternatively: Formate + ATP + 5'-Phosphoribosylglycinamide <=> ADP + Orthophosphate + 5'-Phosphoribosyl-N-formylglycinamide (R06974, EC 6.3.1.21). Catalysed by phosphoribosylglycinamide formyltransferase 2: OCO_46860.
